SRR9274939.asm1 (Gibbons-Lab/2021_microbiome_course_data): Tryptophan metabolism
Organism: an organism or community that the file does not name
3 reactions and 5 genes.
The model file names no subsystems; reactions are grouped by the subsystem or pathway that their identifiers have in BiGG, VMH, KEGG or MetaCyc, so a group may be only a fragment of its pathway.

reaction | equation | compartment | EC | gene rule | PMID
Aldehyde dehydrogenase (indole-3-acetaldehyde, NAD) | H2O + Indole 3 acetaldehyde + NAD+ -> 2 H+ + Indole 3 acetate + NADH | cytosol | 1.2.1.3 | k141_45_31 | -
ODH2E | 2 Oxoadipate + CoA + NAD+ -> CO2 + Glutaryl-CoA mitochondria + NADH | cytosol | - | - | -
Tryptophan transaminase | 2-Oxoglutarate + L-Tryptophan <-> L-Glutamate + Indolepyruvate | cytosol | 2.6.1.27 | k141_16_20 or k141_26_15 or k141_37_34 or k141_45_12 | -

Genes: k141_45_31, k141_16_20, k141_26_15, k141_37_34, k141_45_12